# Pyrimidine metabolism - Enterococcus faecium ATCC 8459 = NRRL B-2354
KEGG pathway efm00240
Organism: Enterococcus faecium ATCC 8459 = NRRL B-2354 (Prokaryotes > Bacteria > Bacilli > Enterococcus)
Projected from a reference pathway through KEGG orthologs, so not all of it need apply to this organism.
Class: Metabolism > Nucleotide metabolism

Pyrimidine deoxyribonucleotide biosynthesis, UDP => dTTP (module M00938, complete in this genome)
(1) UDP => dUDP. dUDP + Thioredoxin disulfide + H2O <=> Thioredoxin + UDP (R02018, EC 1.17.4.1). Catalysed by ribonucleoside-diphosphate reductase alpha chain: M7W_2401, M7W_57; ribonucleoside-diphosphate reductase beta chain: M7W_2402.
(2) dUDP <=> dUTP. ATP + dUDP <=> ADP + dUTP (R02331, EC 2.7.4.6). Catalysed by nucleoside-diphosphate kinase: M7W_803.
(3) dUTP => dUMP. dUTP + H2O <=> dUMP + Diphosphate (R02100, EC 3.6.1.23). Catalysed by dUTP diphosphatase: M7W_2620.
(4) dUMP => dTMP. dUMP + 5,10-Methylenetetrahydrofolate <=> Dihydrofolate + dTMP (R02101, EC 2.1.1.45). Catalysed by thymidylate synthase: M7W_1628.
(5) dTMP => dTDP. ATP + dTMP <=> ADP + dTDP (R02094, EC 2.7.4.9). Catalysed by dTMP kinase: M7W_2159.
(6) dTDP <=> dTTP. ATP + dTDP <=> ADP + dTTP (R02093, EC 2.7.4.6). Catalysed by nucleoside-diphosphate kinase: M7W_803.

Pyrimidine ribonucleotide biosynthesis, UMP => UDP/UTP,CDP/CTP (module M00052, complete in this genome)
(1) UMP <=> UDP. ATP + UMP <=> ADP + UDP (R00158, EC 2.7.4.22). Catalysed by uridylate kinase: M7W_1189.
(2) UDP <=> UTP. ATP + UDP <=> ADP + UTP (R00156, EC 2.7.4.6). Catalysed by nucleoside-diphosphate kinase: M7W_803.
(3) UTP => CTP. ATP + UTP + Ammonia <=> ADP + Orthophosphate + CTP (R00571, EC 6.3.4.2). Catalysed by CTP synthase: M7W_2179. Alternatively: ATP + UTP + L-Glutamine + H2O <=> ADP + Orthophosphate + CTP + L-Glutamate (R00573, EC 6.3.4.2). Catalysed by CTP synthase: M7W_2179.
(4) CTP <=> CDP. ATP + CDP <=> ADP + CTP (R00570, EC 2.7.4.6). Catalysed by nucleoside-diphosphate kinase: M7W_803.

Deoxyribonucleotide biosynthesis, ADP/GDP/CDP/UDP => dATP/dGTP/dCTP/dUTP (module M00053, complete in this genome)
(1) ADP => dADP. dADP + Thioredoxin disulfide + H2O <=> Thioredoxin + ADP (R02017, EC 1.17.4.1). Catalysed by ribonucleoside-diphosphate reductase alpha chain: M7W_2401, M7W_57; ribonucleoside-diphosphate reductase beta chain: M7W_2402.
(2) dADP => dATP. ATP + dADP <=> ADP + dATP (R01137, EC 2.7.4.6). Catalysed by nucleoside-diphosphate kinase: M7W_803.
(3) New starting compound: GDP => dGDP. dGDP + Thioredoxin disulfide + H2O <=> GDP + Thioredoxin (R02019, EC 1.17.4.1). Catalysed by ribonucleoside-diphosphate reductase alpha chain: M7W_2401, M7W_57; ribonucleoside-diphosphate reductase beta chain: M7W_2402.
(4) dGDP => dGTP. ATP + dGDP <=> ADP + dGTP (R01857, EC 2.7.4.6). Catalysed by nucleoside-diphosphate kinase: M7W_803.
(5) New starting compound: CDP => dCDP. dCDP + Thioredoxin disulfide + H2O <=> Thioredoxin + CDP (R02024, EC 1.17.4.1). Catalysed by ribonucleoside-diphosphate reductase alpha chain: M7W_2401, M7W_57; ribonucleoside-diphosphate reductase beta chain: M7W_2402.
(6) dCDP <=> dCTP. ATP + dCDP <=> ADP + dCTP (R02326, EC 2.7.4.6). Catalysed by nucleoside-diphosphate kinase: M7W_803.
(7) New starting compound: UDP => dUDP. Reaction R02018 (M7W_2401, M7W_57, M7W_2402), as in step 1 of module M00938.
(8) dUDP <=> dUTP. Reaction R02331 (M7W_803), as in step 2 of module M00938.

De novo pyrimidine biosynthesis, glutamine (+ PRPP) => UMP (module M00051, partly present)
(1) L-Glutamine => Carbamoyl phosphate. 2 ATP + L-Glutamine + HCO3- + H2O <=> 2 ADP + Orthophosphate + L-Glutamate + Carbamoyl phosphate (R00575, EC 6.3.5.5). Catalysed by carbamoyl-phosphate synthase large subunit: M7W_1861; carbamoyl-phosphate synthase small subunit: M7W_1860.
(2) Carbamoyl phosphate => N-Carbamoyl-L-aspartate. Carbamoyl phosphate + L-Aspartate <=> Orthophosphate + N-Carbamoyl-L-aspartate (R01397, EC 2.1.3.2). Catalysed by aspartate carbamoyltransferase catalytic subunit: M7W_1858.
(3) N-Carbamoyl-L-aspartate <=> (S)-Dihydroorotate. (S)-Dihydroorotate + H2O <=> N-Carbamoyl-L-aspartate (R01993, EC 3.5.2.3). Catalysed by dihydroorotase: M7W_1547, M7W_1859.
(4) (S)-Dihydroorotate <=> Orotate. (S)-Dihydroorotate + Fumarate <=> Orotate + Succinate (R01867, EC 1.3.98.1). Catalysed by dihydroorotate dehydrogenase (fumarate): M7W_1926. Alternatively: (S)-Dihydroorotate + NAD+ <=> Orotate + H+ + NADH (R01869, EC 1.3.1.14). Catalysed by dihydroorotate dehydrogenase electron transfer subunit: M7W_1862; dihydroorotate dehydrogenase (NAD+) catalytic subunit: M7W_1863.
(5) Orotate + 5-Phospho-alpha-D-ribose 1-diphosphate <=> Orotidine 5'-phosphate. Orotidine 5'-phosphate + Diphosphate <=> Orotate + 5-Phospho-alpha-D-ribose 1-diphosphate (R01870, EC 2.4.2.10). Catalysed by orotate phosphoribosyltransferase: M7W_1865.
(6) Orotidine 5'-phosphate => UMP. Orotidine 5'-phosphate <=> UMP + CO2 (R00965, EC 4.1.1.23). Catalysed by orotidine-5'-phosphate decarboxylase: M7W_1864.

Further reactions
- Uracil => UMP. UMP + Diphosphate <=> Uracil + 5-Phospho-alpha-D-ribose 1-diphosphate (R00966, EC 2.4.2.9). Catalysed by uracil phosphoribosyltransferase: M7W_2311; pyrimidine operon attenuation protein / uracil phosphoribosyltransferase: M7W_1856.
- Uridine => UMP. ATP + Uridine <=> ADP + UMP (R00964, EC 2.7.1.48). Catalysed by uridine kinase: M7W_394.
- Uridine => UMP. UTP + Uridine <=> UDP + UMP (R00967). Catalysed by uridine kinase: M7W_394.
- Uridine => UMP. GTP + Uridine <=> GDP + UMP (R00968, EC 2.7.1.48). Catalysed by uridine kinase: M7W_394.
- Uridine => UMP. ITP + Uridine <=> IDP + UMP (R00970). Catalysed by uridine kinase: M7W_394.
- Uridine <=> Uracil. Uridine + Orthophosphate <=> Uracil + alpha-D-Ribose 1-phosphate (R01876, EC 2.4.2.2). Catalysed by pyrimidine-nucleoside phosphorylase: M7W_261.
- Uridine => UMP. dGTP + Uridine <=> dGDP + UMP (R01880). Catalysed by uridine kinase: M7W_394.
- Uridine => UMP. dTTP + Uridine <=> dTDP + UMP (R02097). Catalysed by uridine kinase: M7W_394.
- Uridine => UMP. dCTP + Uridine <=> dCDP + UMP (R02327). Catalysed by uridine kinase: M7W_394.
- Uridine => UMP. dUTP + Uridine <=> dUDP + UMP (R02332). Catalysed by uridine kinase: M7W_394.
- dUMP => dUDP. ATP + dUMP <=> ADP + dUDP (R02098, EC 2.7.4.9). Catalysed by dTMP kinase: M7W_2159.
- Deoxyuridine => dUMP. ATP + Deoxyuridine <=> ADP + dUMP (R02099, EC 2.7.1.21). Catalysed by thymidine kinase: M7W_2318.
- Deoxyuridine <=> Uracil. Deoxyuridine + Orthophosphate <=> Uracil + 2-Deoxy-D-ribose 1-phosphate (R02484, EC 2.4.2.2). Catalysed by pyrimidine-nucleoside phosphorylase: M7W_261.
- Thymidine => dTMP. ATP + Thymidine <=> ADP + dTMP (R01567, EC 2.7.1.21). Catalysed by thymidine kinase: M7W_2318.
- Thymidine <=> Thymine + 2-Deoxy-D-ribose 1-phosphate. Thymidine + Orthophosphate <=> Thymine + 2-Deoxy-D-ribose 1-phosphate (R01570, EC 2.4.2.2). Catalysed by pyrimidine-nucleoside phosphorylase: M7W_261.
- dTTP => dTMP. dTTP + H2O <=> dTMP + Diphosphate (R11323, EC 3.6.1.-). Catalysed by nucleoside triphosphate pyrophosphatase: M7W_364.
- UTP => UMP. UTP + H2O <=> UMP + Diphosphate (R00662, EC 3.6.1.-). Catalysed by nucleoside triphosphate pyrophosphatase: M7W_364.
- UTP => dUTP. UTP + Formate <=> dUTP + CO2 + H2O (R11635, EC 1.1.98.6). Catalysed by ribonucleoside-triphosphate reductase (formate): M7W_2151.
- CTP => CMP. CTP + H2O <=> CMP + Diphosphate (R00515, EC 3.6.1.-). Catalysed by nucleoside triphosphate pyrophosphatase: M7W_364.
- Cytosine <=> Cytidine. Cytidine + Orthophosphate <=> Cytosine + alpha-D-Ribose 1-phosphate (R02296, EC 2.4.2.2). Catalysed by pyrimidine-nucleoside phosphorylase: M7W_261.
- Cytidine => CMP. ATP + Cytidine <=> ADP + CMP (R00513, EC 2.7.1.48). Catalysed by uridine kinase: M7W_394.
- Cytidine => CMP. UTP + Cytidine <=> UDP + CMP (R00516). Catalysed by uridine kinase: M7W_394.
- CMP <=> CDP. ATP + CMP <=> ADP + CDP (R00512, EC 2.7.4.25). Catalysed by CMP/dCMP kinase: M7W_1614.
- dCMP => dUMP. dCMP + H2O <=> dUMP + Ammonia (R01663, EC 3.5.4.12). Catalysed by dCMP deaminase: M7W_1744.
- dCMP <=> dCDP. ATP + dCMP <=> ADP + dCDP (R01665, EC 2.7.4.25). Catalysed by CMP/dCMP kinase: M7W_1614.
- 2'-Deoxy-5-hydroxymethylcytidine-5'-diphosphate => 2'-Deoxy-5-hydroxymethylcytidine-5'-triphosphate. 2'-Deoxy-5-hydroxymethylcytidine-5'-diphosphate + ATP <=> 2'-Deoxy-5-hydroxymethylcytidine-5'-triphosphate + ADP (R00139, EC 2.7.4.6). Catalysed by nucleoside-diphosphate kinase: M7W_803.
- Deoxycytidine => Deoxyuridine. Deoxycytidine + H2O <=> Deoxyuridine + Ammonia (R02485, EC 3.5.4.5). Catalysed by cytidine deaminase: M7W_263.
- Cytidine => CMP. GTP + Cytidine <=> GDP + CMP (R00517, EC 2.7.1.48). Catalysed by uridine kinase: M7W_394.
- Cytidine => CMP. dATP + Cytidine <=> dADP + CMP (R01548). Catalysed by uridine kinase: M7W_394.
- Cytidine => Uridine. Cytidine + H2O <=> Uridine + Ammonia (R01878, EC 3.5.4.5). Catalysed by cytidine deaminase: M7W_263.
- Cytidine => CMP. dGTP + Cytidine <=> dGDP + CMP (R02091). Catalysed by uridine kinase: M7W_394.
- Cytidine => CMP. dCTP + Cytidine <=> dCDP + CMP (R02371). Catalysed by uridine kinase: M7W_394.
- Cytidine => CMP. dUTP + Cytidine <=> dUDP + CMP (R02372). Catalysed by uridine kinase: M7W_394.
- CTP => dCTP. CTP + Formate <=> dCTP + CO2 + H2O (R11636, EC 1.1.98.6). Catalysed by ribonucleoside-triphosphate reductase (formate): M7W_2151.
- 2',3'-Cyclic UMP => 3'-UMP. 2',3'-Cyclic UMP + H2O <=> 3'-UMP (R03538, EC 3.1.4.16). Catalysed by 2',3'-cyclic-nucleotide 2'-phosphodiesterase: M7W_360.
- 2',3'-Cyclic CMP => 3'-CMP. 2',3'-Cyclic CMP + H2O <=> 3'-CMP (R03929, EC 3.1.4.16). Catalysed by 2',3'-cyclic-nucleotide 2'-phosphodiesterase: M7W_360.

Modules complete in this genome
- Pyrimidine ribonucleotide biosynthesis, UMP => UDP/UTP,CDP/CTP (M00052)
- Deoxyribonucleotide biosynthesis, ADP/GDP/CDP/UDP => dATP/dGTP/dCTP/dUTP (M00053)
- Pyrimidine deoxyribonucleotide biosynthesis, UDP => dTTP (M00938)
